Path2Models BMID000000142139: Valine, leucine and isoleucine degradation
Organism: Cronobacter sakazakii SP291
17 reactions and 12 genes.
The model assigns no subsystems; reactions are grouped by the KEGG pathway of their KEGG reaction, so a group may be only a fragment of its pathway. Arrows are two-way because the pipeline did not curate directions.

- CoA + acetoacetyl-CoA(4-) ⇌ 2 acetyl-CoA(4-) in the intracellular. Acetyl-CoA:acetyl-CoA C-acetyltransferase (EC 2.3.1.16, 2.3.1.9), encoded by CSSP291_02345.
- H2O + 3-methylbut-2-enoyl-CoA ⇌ 3-hydroxyisovaleryl-CoA in the intracellular. 3-Hydroxyisopentyl-CoA hydro-lyase (EC 4.2.1.17), encoded by CSSP291_04480 or CSSP291_17190.
- H2O + 2-methylbut-2-enoyl-CoA ⇌ (2S,3S)-3-hydroxy-2-methylbutanoyl-CoA(4-) in the intracellular. (2S,3S)-3-Hydroxy-2-methylbutanoyl-CoA hydro-liase (EC 4.2.1.17), encoded by CSSP291_04480 or CSSP291_17190.
- H(+) + NADH(2-) + 2-methylacetoacetyl-CoA(4-) ⇌ (2S,3S)-3-hydroxy-2-methylbutanoyl-CoA(4-) + NAD(+) in the intracellular. (2S,3S)-3-hydroxy-2-methylbutanoyl-CoA:NAD+ oxidoreductase (EC 1.1.1.178, 1.1.1.35), encoded by CSSP291_04480 or CSSP291_17190.
- H(+) + NADH(2-) + Enzyme N6-(lipoyl)lysine ⇌ dihydrolipoylprotein + NAD(+) in the intracellular. enzyme N6-(dihydrolipoyl)lysine:NAD+ oxidoreductase (EC 1.8.1.4), encoded by CSSP291_14905 or CSSP291_12385 or CSSP291_12390 or CSSP291_14910 or CSSP291_14915.
- dihydrolipoylprotein + 2-methylbutanoyl-CoA ⇌ CoA + [Dihydrolipoyllysine-residue (2-methylpropanoyl)transferase] S-(2-methylbutanoyl)dihydrolipoyllysine in the intracellular. (S)-2-methylbutanoyl-CoA:enzyme N6-(dihydrolipoyl)lysine S-(2-methylbutanoyl)transferase (EC 2.3.1.168), encoded by CSSP291_14905.
- H(+) + [Dihydrolipoyllysine-residue (2-methylpropanoyl)transferase] S-(2-methylbutanoyl)dihydrolipoyllysine + Thiamine diphosphate ⇌ 2-Methyl-1-hydroxybutyl-TPP + Enzyme N6-(lipoyl)lysine in the intracellular. R07604 (EC 1.2.4.4), encoded by CSSP291_14905.
- 2 H(+) + (S)-3-methyl-2-oxovalerate + Thiamine diphosphate ⇌ CO(2) + 2-Methyl-1-hydroxybutyl-TPP in the intracellular. R07603 (EC 1.2.4.4), encoded by CSSP291_14905.
- CoA + NAD(+) + (S)-methylmalonate semialdehyde ⇌ NADH(2-) + CO(2) + propionyl-CoA(4-) in the intracellular. (S)-Methylmalonate semialdehyde:NAD+ oxidoreductase (CoA-propanoylating) (EC 1.2.1.27), encoded by CSSP291_14190.
- 3-hydroxy-2-isobutyrate + NAD(+) ⇌ H(+) + NADH(2-) + (S)-methylmalonate semialdehyde in the intracellular. 3-Hydroxy-2-methylpropanoate:NAD+ oxidoreductase (EC 1.1.1.31, 1.1.1.35), encoded by CSSP291_04480 or CSSP291_17190.
- H(+) + NADH(2-) + NH4(+) + 4-methyl-2-oxopentanoate ⇌ L-leucine zwitterion + H2O + NAD(+) in the intracellular. L-leucine:NAD+ oxidoreductase (deaminating) (EC 1.4.1.9), encoded by CSSP291_17525.
- 4-methyl-2-oxopentanoate + L-glutamate ⇌ L-leucine zwitterion + 2-oxoglutarate in the intracellular. L-Leucine:2-oxoglutarate aminotransferase (EC 2.6.1.42, 2.6.1.6, 2.6.1.67), encoded by CSSP291_17525.
- 3-methyl-2-oxobutanoate + L-glutamate ⇌ L-valine zwitterion + 2-oxoglutarate in the intracellular. L-Valine:2-oxoglutarate aminotransferase (EC 2.6.1.42, 2.6.1.6), encoded by CSSP291_17525 or CSSP291_04705 or CSSP291_19245.
- 2-oxoglutarate + L-isoleucine zwitterion ⇌ (S)-3-methyl-2-oxovalerate + L-glutamate in the intracellular. L-Isoleucine:2-oxoglutarate aminotransferase (EC 2.6.1.42, 2.6.1.67), encoded by CSSP291_17525.
- H2O + L-isoleucine zwitterion + dioxygen ⇌ NH4(+) + hydrogen peroxide + (S)-3-methyl-2-oxovalerate in the intracellular. L-Isoleucine:oxygen oxidoreductase (deaminating) (EC 1.4.3.2), encoded by CSSP291_17525.
- H(+) + NADH(2-) + NH4(+) + 3-methyl-2-oxobutanoate ⇌ L-valine zwitterion + H2O + NAD(+) in the intracellular. L-Valine:NAD+ oxidoreductase(deaminating) (EC 1.4.1.23, 1.4.1.9), encoded by CSSP291_04705 or CSSP291_17525 or CSSP291_19245.
- H2O + methacrylyl-CoA ⇌ (S)-3-hydroxyisobutyryl-CoA in the intracellular. (S)-3-Hydroxyisobutyryl-CoA hydro-lyase (EC 4.2.1.17), encoded by CSSP291_04480 or CSSP291_17190.